A KEGG organism pathway
Organism: Bifidobacterium adolescentis BBMN23 (Prokaryotes > Bacteria > Actinomycetota > Bifidobacterium)
Projected from a reference pathway through KEGG orthologs, so not all of it need apply to this organism.
Only part of this genome's gene assignments is listed here.

[Genes]
BBMN23_1091: LigA [K01972; EC 6.5.1.2]
BBMN23_0743: DNA polymerase I [K02335; EC 2.7.7.7]
BBMN23_0814: ATP-dependent DNA helicase PcrA [K03657; EC 5.6.2.4]
BBMN23_1330: putative DNA helicase II [K03657; EC 5.6.2.4]
BBMN23_1427: ATP-dependent DNA helicase [K03657; EC 5.6.2.4]
BBMN23_0707: transcription-repair coupling factor [K03723; EC 5.6.2.4]

Name of this pathway: Nucleotide excision repair - Bifidobacterium adolescentis BBMN23
KEGG pathway bado03420
Class: Genetic Information Processing > Replication and repair
